Path2Models BMID000000140587: D-Glutamine and D-glutamate metabolism
Organism: Staphylococcus haemolyticus (strain JCSC1435)
6 reactions and 16 genes.
The model assigns no subsystems; reactions are grouped by the KEGG pathway of their KEGG reaction, so a group may be only a fragment of its pathway. Arrows are two-way because the pipeline did not curate directions.

1. UDP-N-acetylmuramoyl-L-alanine:D-glutamate ligase(ADP-forming) (MNXR5205_i), EC 6.3.2.9
   H(+) + ADP + phosphate + UDP-N-acetylmuramoyl-L-alanyl-D-glutamate(4-) <-> UDP-N-acetylmuramoyl-L-alaninate(3-) + ATP + D-glutamate  (intracellular)
   Genes: SH1732 or MetaCyc_GJX7_1786_MONOMER

2. glutamate racemase (MNXR31606_i), EC 5.1.1.3
   L-glutamate <-> D-glutamate  (intracellular)
   Genes: SH1811 or MetaCyc_GJX7_1866_MONOMER

3. UDP-N-acetylmuramate:L-alanine ligase (ADP-forming) (MNXR55986_i), EC 6.3.2.8
   H(+) + UDP-N-acetylmuramoyl-L-alaninate(3-) + ADP + phosphate <-> ATP + L-alanine zwitterion + UDP-N-acetyl-alpha-D-muramate  (intracellular)
   Genes: SH1182 or MetaCyc_GJX7_1236_MONOMER

4. L-Glutamine amidohydrolase (MNXR32746_i), EC 1.4.1.13, 1.4.7.1, 3.5.1.2, 3.5.1.38, 4.3.3.6, 6.3.5.4, 6.3.5.5
   H2O + L-glutamine zwitterion <-> NH4(+) + L-glutamate  (intracellular)
   Genes: SH1600 or MetaCyc_GJX7_2615_MONOMER or MetaCyc_GJX7_385_MONOMER or MetaCyc_GJX7_1765_MONOMER or MetaCyc_GJX7_1766_MONOMER or MetaCyc_GJX7_2614_MONOMER

5. L-glutamate:NAD+ oxidoreductase (deaminating) (MNXR32818_i), EC 1.4.1.2, 1.4.1.3, 1.4.1.4
   H2O + NAD(+) + L-glutamate <-> H(+) + NADH(2-) + NH4(+) + 2-oxoglutarate  (intracellular)
   Genes: SH1992 or SH2539 or SH2540 or MetaCyc_GJX7_2049_MONOMER

6. L-Glutamate:NADP+ oxidoreductase (deaminating) (MNXR33333_i), EC 1.4.1.13, 1.4.1.2, 1.4.1.3, 1.4.1.4
   H2O + NADP(+) + L-glutamate <-> H(+) + NH4(+) + 2-oxoglutarate + NADPH  (intracellular)
   Genes: SH1992 or SH2539 or SH2540 or MetaCyc_GJX7_2615_MONOMER or MetaCyc_GJX7_2614_MONOMER